# Probable phospholipid-transporting ATPase IG (gene ATP11C, UniProt Q8NB49, HMDBP01131); also called ATPase IQ, ATPase class VI type 11C (part 4 of 22)

Organism: Homo sapiens

## Associated metabolites
PC(P-16:0/20:4(8Z,11Z,14Z,17Z)); PC(P-16:0/20:5(5Z,8Z,11Z,14Z,17Z)); PC(P-16:0/22:0); PC(P-16:0/22:1(13Z)); PC(P-16:0/22:2(13Z,16Z)); PC(P-16:0/22:4(7Z,10Z,13Z,16Z)); PC(P-16:0/22:5(4Z,7Z,10Z,13Z,16Z)); PC(P-16:0/22:5(7Z,10Z,13Z,16Z,19Z)); PC(P-16:0/22:6(4Z,7Z,10Z,13Z,16Z,19Z)); PC(P-16:0/24:0); PC(P-16:0/24:1(15Z)); PC(P-16:0/P-16:0); PC(P-16:0/P-18:1(11Z)); PC(P-16:0/P-18:1(9Z)); PC(P-18:0/14:0); PC(P-18:0/14:1(9Z)); PC(P-18:0/15:0); PC(P-18:0/16:0); PC(P-18:0/16:1(9Z)); PC(P-18:0/18:0); PC(P-18:0/18:1(11Z)); PC(P-18:0/18:1(9Z)); PC(P-18:0/18:2(9Z,12Z)); PC(P-18:0/18:3(6Z,9Z,12Z)); PC(P-18:0/18:3(9Z,12Z,15Z)); PC(P-18:0/18:4(6Z,9Z,12Z,15Z)); PC(P-18:0/20:0); PC(P-18:0/20:1(11Z)); PC(P-18:0/20:2(11Z,14Z)); PC(P-18:0/20:3(5Z,8Z,11Z)); PC(P-18:0/20:3(8Z,11Z,14Z)); PC(P-18:0/20:4(5Z,8Z,11Z,14Z)); PC(P-18:0/20:4(8Z,11Z,14Z,17Z)); PC(P-18:0/20:5(5Z,8Z,11Z,14Z,17Z)); PC(P-18:0/22:0); PC(P-18:0/22:1(13Z)); PC(P-18:0/22:2(13Z,16Z)); PC(P-18:0/22:4(7Z,10Z,13Z,16Z)); PC(P-18:0/22:5(4Z,7Z,10Z,13Z,16Z)); PC(P-18:0/22:5(7Z,10Z,13Z,16Z,19Z)); PC(P-18:0/22:6(4Z,7Z,10Z,13Z,16Z,19Z)); PC(P-18:0/24:0); PC(P-18:0/24:1(15Z)); PC(P-18:0/P-18:1(11Z)); PC(P-18:0/P-18:1(9Z)); PC(P-18:1(11Z)/14:0); PC(P-18:1(11Z)/14:1(9Z)); PC(P-18:1(11Z)/15:0); PC(P-18:1(11Z)/16:0); PC(P-18:1(11Z)/16:1(9Z)); PC(P-18:1(11Z)/18:0); PC(P-18:1(11Z)/18:1(11Z)); PC(P-18:1(11Z)/18:1(9Z)); PC(P-18:1(11Z)/18:2(9Z,12Z)); PC(P-18:1(11Z)/18:3(6Z,9Z,12Z)); PC(P-18:1(11Z)/18:3(9Z,12Z,15Z)); PC(P-18:1(11Z)/18:4(6Z,9Z,12Z,15Z)); PC(P-18:1(11Z)/20:0); PC(P-18:1(11Z)/20:1(11Z)); PC(P-18:1(11Z)/20:2(11Z,14Z)); PC(P-18:1(11Z)/20:3(5Z,8Z,11Z)); PC(P-18:1(11Z)/20:3(8Z,11Z,14Z)); PC(P-18:1(11Z)/20:4(5Z,8Z,11Z,14Z)); PC(P-18:1(11Z)/20:4(8Z,11Z,14Z,17Z)); PC(P-18:1(11Z)/20:5(5Z,8Z,11Z,14Z,17Z)); PC(P-18:1(11Z)/22:0); PC(P-18:1(11Z)/22:1(13Z)); PC(P-18:1(11Z)/22:2(13Z,16Z)); PC(P-18:1(11Z)/22:4(7Z,10Z,13Z,16Z)); PC(P-18:1(11Z)/22:5(4Z,7Z,10Z,13Z,16Z)); PC(P-18:1(11Z)/22:5(7Z,10Z,13Z,16Z,19Z)); PC(P-18:1(11Z)/22:6(4Z,7Z,10Z,13Z,16Z,19Z)); PC(P-18:1(11Z)/24:0); PC(P-18:1(11Z)/24:1(15Z)); PC(P-18:1(11Z)/P-16:0); PC(P-18:1(11Z)/P-18:0); PC(P-18:1(11Z)/P-18:1(11Z)); PC(P-18:1(11Z)/P-18:1(9Z)); PC(P-18:1(9Z)/14:0); PC(P-18:1(9Z)/14:1(9Z)); PC(P-18:1(9Z)/15:0); PC(P-18:1(9Z)/16:0); PC(P-18:1(9Z)/16:1(9Z)); PC(P-18:1(9Z)/18:0); PC(P-18:1(9Z)/18:1(11Z)); PC(P-18:1(9Z)/18:1(9Z)); PC(P-18:1(9Z)/18:2(9Z,12Z)); PC(P-18:1(9Z)/18:3(6Z,9Z,12Z)); PC(P-18:1(9Z)/18:3(9Z,12Z,15Z)); PC(P-18:1(9Z)/18:4(6Z,9Z,12Z,15Z)); PC(P-18:1(9Z)/20:0); PC(P-18:1(9Z)/20:1(11Z)); PC(P-18:1(9Z)/20:2(11Z,14Z)); PC(P-18:1(9Z)/20:3(5Z,8Z,11Z)); PC(P-18:1(9Z)/20:3(8Z,11Z,14Z)); PC(P-18:1(9Z)/20:4(5Z,8Z,11Z,14Z)); PC(P-18:1(9Z)/20:4(8Z,11Z,14Z,17Z)); PC(P-18:1(9Z)/20:5(5Z,8Z,11Z,14Z,17Z)); PC(P-18:1(9Z)/22:0); PC(P-18:1(9Z)/22:1(13Z)); PC(P-18:1(9Z)/22:2(13Z,16Z)); PC(P-18:1(9Z)/22:4(7Z,10Z,13Z,16Z)); PC(P-18:1(9Z)/22:5(4Z,7Z,10Z,13Z,16Z)); PC(P-18:1(9Z)/22:5(7Z,10Z,13Z,16Z,19Z)); PC(P-18:1(9Z)/22:6(4Z,7Z,10Z,13Z,16Z,19Z)); PC(P-18:1(9Z)/24:0); PC(P-18:1(9Z)/24:1(15Z)); PC(P-18:1(9Z)/P-16:0); PC(P-18:1(9Z)/P-18:0); PC(P-18:1(9Z)/P-18:1(11Z)); PC(P-18:1(9Z)/P-18:1(9Z)); PE(P-16:0/14:0); PE(P-16:0/14:1(9Z)); PE(P-16:0/15:0); PE(P-16:0/16:0); PE(P-16:0/16:1(9Z)); PE(P-16:0/18:0); PEP-16:0/18:1(11Z)); PE(P-16:0/18:1(9Z)); PE(P-16:0/18:2(9Z,12Z)); PE(P-16:0/18:3(6Z,9Z,12Z)); PE(P-16:0/18:3(9Z,12Z,15Z)); PE(P-16:0/18:4(6Z,9Z,12Z,15Z)); PE(P-16:0/20:0); PE(P-16:0/20:1(11Z)); PE(P-16:0/20:2(11Z,14Z)); PE(P-16:0/20:3(5Z,8Z,11Z)); PE(P-16:0/20:3(8Z,11Z,14Z)); PE(P-16:0/20:4(5Z,8Z,11Z,14Z)); PE(P-16:0/20:4(8Z,11Z,14Z,17Z)); PE(P-16:0/20:5(5Z,8Z,11Z,14Z,17Z)); PE(P-16:0/22:0); PE(P-16:0/22:1(13Z)); PE(P-16:0/22:2(13Z,16Z)); PE(P-16:0/22:4(7Z,10Z,13Z,16Z)); PE(P-16:0/22:5(4Z,7Z,10Z,13Z,16Z)); PE(P-16:0/22:5(7Z,10Z,13Z,16Z,19Z)); PE(P-16:0/24:0); PE(P-16:0/24:1(15Z)); PE(P-18:0/14:0); PE(P-18:0/14:1(9Z)); PE(P-18:0/15:0); PE(P-18:0/16:0); PE(P-18:0/16:1(9Z)); PE(P-18:0/18:0); PE(P-18:0/18:1(11Z)); PE(P-18:0/18:1(9Z)); PE(P-18:0/18:2(9Z,12Z)); PE(P-18:0/18:3(6Z,9Z,12Z)); PE(P-18:0/18:3(9Z,12Z,15Z)); PE(P-18:0/18:4(6Z,9Z,12Z,15Z)); PE(P-18:0/20:0); PE(P-18:0/20:1(11Z)); PE(P-18:0/20:2(11Z,14Z)); PE(P-18:0/20:3(5Z,8Z,11Z)); PE(P-18:0/20:3(8Z,11Z,14Z)); PE(P-18:0/20:4(8Z,11Z,14Z,17Z)); PE(P-18:0/20:5(5Z,8Z,11Z,14Z,17Z)); PE(P-18:0/22:0); PE(P-18:0/22:1(13Z)); PE(P-18:0/22:2(13Z,16Z)); PE(P-18:0/22:4(7Z,10Z,13Z,16Z)); PE(P-18:0/22:5(4Z,7Z,10Z,13Z,16Z)); PE(P-18:0/22:5(7Z,10Z,13Z,16Z,19Z)); PE(P-18:0/22:6(4Z,7Z,10Z,13Z,16Z,19Z)); PE(P-18:0/24:0); PE(P-18:0/24:1(15Z)); PE(P-18:1(11Z)/14:0); PE(P-18:1(11Z)/14:1(9Z)); PE(P-18:1(11Z)/15:0); PE(P-18:1(11Z)/16:0); PE(P-18:1(11Z)/16:1(9Z)); PE(P-18:1(11Z)/18:0); PE(P-18:1(11Z)/18:1(11Z)); PE(P-18:1(11Z)/18:1(9Z)); PE(P-18:1(11Z)/18:2(9Z,12Z)); PE(P-18:1(11Z)/18:3(6Z,9Z,12Z)); PE(P-18:1(11Z)/18:3(9Z,12Z,15Z)); PE(P-18:1(11Z)/18:4(6Z,9Z,12Z,15Z)); PE(P-18:1(11Z)/20:0); PE(P-18:1(11Z)/20:1(11Z)); PE(P-18:1(11Z)/20:2(11Z,14Z)); PE(P-18:1(11Z)/20:3(5Z,8Z,11Z)); PE(P-18:1(11Z)/20:3(8Z,11Z,14Z)); PE(P-18:1(11Z)/20:4(5Z,8Z,11Z,14Z)); PE(P-18:1(11Z)/20:4(8Z,11Z,14Z,17Z)); PE(P-18:1(11Z)/20:5(5Z,8Z,11Z,14Z,17Z)); PE(P-18:1(11Z)/22:0); PE(P-18:1(11Z)/22:1(13Z)); PE(P-18:1(11Z)/22:2(13Z,16Z)); PE(P-18:1(11Z)/22:4(7Z,10Z,13Z,16Z)); PE(P-18:1(11Z)/22:5(4Z,7Z,10Z,13Z,16Z)); PE(P-18:1(11Z)/22:5(7Z,10Z,13Z,16Z,19Z)); PE(P-18:1(11Z)/22:6(4Z,7Z,10Z,13Z,16Z,19Z)); PE(P-18:1(11Z)/24:0); PE(P-18:1(11Z)/24:1(15Z)); PE(P-18:1(9Z)/14:0); PE(P-18:1(9Z)/14:1(9Z)); PE(P-18:1(9Z)/15:0); PE(P-18:1(9Z)/16:0); PE(P-18:1(9Z)/16:1(9Z)); PE(P-18:1(9Z)/18:0); PE(P-18:1(9Z)/18:1(11Z)); PE(P-18:1(9Z)/18:1(9Z)); PE(P-18:1(9Z)/18:2(9Z,12Z)); PE(P-18:1(9Z)/18:3(6Z,9Z,12Z)); PE(P-18:1(9Z)/18:3(9Z,12Z,15Z)); PE(P-18:1(9Z)/18:4(6Z,9Z,12Z,15Z)); PE(P-18:1(9Z)/20:0); PE(P-18:1(9Z)/20:1(11Z)); PE(P-18:1(9Z)/20:2(11Z,14Z)); PE(P-18:1(9Z)/20:3(5Z,8Z,11Z)); PE(P-18:1(9Z)/20:3(8Z,11Z,14Z)); PE(P-18:1(9Z)/20:4(5Z,8Z,11Z,14Z)); PE(P-18:1(9Z)/20:4(8Z,11Z,14Z,17Z)); PE(P-18:1(9Z)/20:5(5Z,8Z,11Z,14Z,17Z)); PE(P-18:1(9Z)/22:0); PE(P-18:1(9Z)/22:1(13Z)); PE(P-18:1(9Z)/22:2(13Z,16Z)); PE(P-18:1(9Z)/22:4(7Z,10Z,13Z,16Z)); PE(P-18:1(9Z)/22:5(4Z,7Z,10Z,13Z,16Z)); PE(P-18:1(9Z)/22:5(7Z,10Z,13Z,16Z,19Z)); PE(P-18:1(9Z)/22:6(4Z,7Z,10Z,13Z,16Z,19Z)); PE(P-18:1(9Z)/24:0); PE(P-18:1(9Z)/24:1(15Z)); Adenosine triphosphate; ADP; Phosphate; Water; LysoPE(P-16:0/0:0) (PMID 12486725); PE(O-16:0/18:1(9Z)) (PMID 12486725); PC(O-16:0/18:2(9Z,12Z)) (PMID 12486725); PE(P-18:0/20:4(5Z,8Z,11Z,14Z)) (PMID 12486725); PE(P-16:0/22:6(4Z,7Z,10Z,13Z,16Z,19Z)) (PMID 12486725); PC(18:1(9Z)e/2:0); PA(O-16:0/18:0); PA(P-16:0/18:2(9Z,12Z)); PA(O-20:4(5Z,8Z,11Z,14Z)/2:0); PC(O-14:0/16:0); PC(O-14:0/16:1(9Z)); PC(O-16:0/14:1(9Z)); PC(O-16:0/16:1(9Z)); PC(O-16:0/18:0); PC(O-16:0/20:0); PC(O-16:0/20:4(8Z,11Z,14Z,17Z)); PC(O-16:0/22:0); PC(O-16:0/22:6(4Z,7Z,10Z,13Z,16Z,19Z)); PC(O-16:1(9Z)/14:1(9Z)); PC(O-16:1(9Z)/16:1(9Z)); PC(O-16:1(9Z)/18:0); PC(O-16:1(9Z)/18:2(9Z,12Z)); PC(O-16:1(9Z)/20:0); PC(O-16:1(9Z)/20:4(8Z,11Z,14Z,17Z)); PC(O-16:1(9Z)/22:0); PC(O-18:0/18:0); PC(O-18:0/18:2(9Z,12Z)); PC(O-18:0/20:0); PC(O-18:0/20:4(8Z,11Z,14Z,17Z)); PC(O-18:0/22:0); PC(O-18:0/22:6(4Z,7Z,10Z,13Z,16Z,19Z)); PC(O-18:0/24:0); PC(O-18:1(11Z)/16:0); PC(O-18:1(11Z)/18:2(9Z,12Z)); PC(O-18:1(9Z)/16:0); PC(O-18:1(9Z)/18:0); PC(O-18:1(9Z)/18:1(11Z)); PC(O-18:1(9Z)/18:2(9Z,12Z)); PC(O-18:1(9Z)/20:0); PC(O-18:1(9Z)/20:1(11Z)); PC(O-18:1(9Z)/20:4(8Z,11Z,14Z,17Z)); PC(O-18:1(9Z)/22:0); PC(O-18:1(9Z)/24:0); PC(O-18:2(9Z,12Z)/18:2(9Z,12Z)); PC(O-18:2(9Z,12Z)/20:0); PC(O-18:2(9Z,12Z)/22:0); PC(O-18:2(9Z,12Z)/24:0); PC(O-20:0/18:3(6Z,9Z,12Z)); PC(O-20:0/18:3(9Z,12Z,15Z)); PC(O-20:0/20:0); PC(O-20:0/20:4(8Z,11Z,14Z,17Z)); PC(O-20:0/22:0); PC(O-20:1(11Z)/20:4(8Z,11Z,14Z,17Z)); PC(O-22:0/18:3(6Z,9Z,12Z)); PC(O-22:0/18:3(9Z,12Z,15Z)); PC(O-22:0/20:1(11Z)); PC(O-22:0/20:4(8Z,11Z,14Z,17Z)); PC(O-22:0/22:3(10Z,13Z,16Z)); PC(O-22:0/22:6(4Z,7Z,10Z,13Z,16Z,19Z)); PC(O-22:1(13Z)/20:4(8Z,11Z,14Z,17Z)); PC(O-22:1(13Z)/22:2(13Z,16Z)); PC(O-22:1(13Z)/22:3(10Z,13Z,16Z)); PC(O-22:2(13Z,16Z)/20:2(11Z,14Z)); PC(O-22:2(13Z,16Z)/22:2(13Z,16Z)); PC(O-22:2(13Z,16Z)/22:3(10Z,13Z,16Z)); PC(O-22:3(10Z,13Z,16Z)/22:3(10Z,13Z,16Z)); PC(O-24:0/18:3(6Z,9Z,12Z)); PC(O-24:0/18:3(9Z,12Z,15Z)); PC(O-24:0/20:4(8Z,11Z,14Z,17Z)); PC(14:0/18:1(12Z)-2OH(9,10)); PC(14:0/18:1(12Z)-O(9S,10R)); PC(14:0/18:1(9Z)-O(12,13)); PC(14:0/18:2(10E,12Z)+=O(9)); PC(14:0/18:2(9Z,11E)+=O(13)); PC(14:0/18:3(10,12,15)-OH(9)); PC(14:0/18:3(9,11,15)-OH(13)); PC(14:0/20:3(5Z,11Z,14Z)-O(8,9)); PC(14:0/20:3(5Z,8Z,11Z)-O(14R,15S)); PC(14:0/20:3(5Z,8Z,14Z)-O(11S,12R)); PC(14:0/20:3(6,8,11)-OH(5)); PC(14:0/20:3(8Z,11Z,14Z)-2OH(5,6)); PC(14:0/20:3(8Z,11Z,14Z)-O(5,6)); PC(14:0/20:4(5E,8Z,12Z,14Z)-OH(11R)); PC(14:0/20:4(5Z,7E,11Z,14Z)-OH(9)); PC(14:0/20:4(5Z,8Z,10E,14Z)-OH(12S)); PC(14:0/20:4(5Z,8Z,11Z,13E)+=O(15)); PC(14:0/20:4(5Z,8Z,11Z,13E)-OH(15S)); PC(14:0/20:4(5Z,8Z,11Z,14Z)-OH(16R)); PC(14:0/20:4(5Z,8Z,11Z,14Z)-OH(17)); PC(14:0/20:4(5Z,8Z,11Z,14Z)-OH(18R)); PC(14:0/20:4(5Z,8Z,11Z,14Z)-OH(19S)); PC(14:0/20:4(5Z,8Z,11Z,14Z)-OH(20)); PC(14:0/20:4(6E,8Z,11Z,13E)-2OH(5S,15S)); PC(14:0/20:4(6E,8Z,11Z,14Z)+=O(5)); PC(14:0/20:4(6E,8Z,11Z,14Z)-OH(5S)); PC(14:0/20:4(6Z,8E,10E,14Z)-2OH(5S,12R)); PC(14:0/20:4(7E,9E,11Z,13E)-3OH(5S,6R,15S)); PC(14:0/20:4(8Z,11Z,14Z,17Z)-2OH(5S,6R)); PC(14:0/20:5(5Z,8Z,10E,14Z,17Z)-OH(12)); PC(14:0/20:5(5Z,8Z,11Z,14Z,16E)-OH(18)); PC(14:0/20:5(5Z,8Z,11Z,14Z,16E)-OH(18R)); PC(14:0/20:5(6E,8Z,11Z,14Z,17Z)-OH(5)); PC(14:0/20:5(7Z,9Z,11E,13E,17Z)-3OH(5,6,15)); PC(14:0/22:5(4Z,7Z,10Z,13Z,19Z)-O(16,17)); PC(14:0/22:6(4Z,7Z,10Z,12E,16Z,19Z)-OH(14)); PC(14:0/22:6(4Z,7Z,10Z,13E,15E,19Z)-OH(17)); PC(14:0/22:6(4Z,7Z,11E,13Z,15E,19Z)-2OH(10S,17)); PC(14:0/22:6(4Z,8Z,10Z,13Z,16Z,19Z)-OH(7)); PC(14:0/22:6(5Z,7Z,10Z,13Z,16Z,19Z)-OH(4)); PC(14:0/22:6(5Z,8E,10Z,13Z,15E,19Z)-2OH(7S, 17S)); PC(14:0/5-iso PGF2VI); PC(14:0/6 keto-PGF1alpha); PC(14:0/LTE4); PC(14:0/PGD1); PC(14:0/PGD2); PC(14:0/PGE1); PC(14:0/PGE2); PC(14:0/PGF1alpha); PC(14:0/PGF2alpha); PC(14:0/PGJ2); PC(14:0/TXB2); PC(14:1(9Z)/18:1(12Z)-2OH(9,10)); PC(14:1(9Z)/18:1(12Z)-O(9S,10R)); PC(14:1(9Z)/18:1(9Z)-O(12,13)); PC(14:1(9Z)/18:2(10E,12Z)+=O(9)); PC(14:1(9Z)/18:2(9Z,11E)+=O(13)); PC(14:1(9Z)/18:3(10,12,15)-OH(9)); PC(14:1(9Z)/18:3(9,11,15)-OH(13)); PC(14:1(9Z)/20:3(5Z,11Z,14Z)-O(8,9)); PC(14:1(9Z)/20:3(5Z,8Z,11Z)-O(14R,15S)); PC(14:1(9Z)/20:3(5Z,8Z,14Z)-O(11S,12R)); PC(14:1(9Z)/20:3(6,8,11)-OH(5)); PC(14:1(9Z)/20:3(8Z,11Z,14Z)-2OH(5,6)); PC(14:1(9Z)/20:3(8Z,11Z,14Z)-O(5,6)); PC(14:1(9Z)/20:4(5E,8Z,12Z,14Z)-OH(11R)); PC(14:1(9Z)/20:4(5Z,7E,11Z,14Z)-OH(9)); PC(14:1(9Z)/20:4(5Z,8Z,10E,14Z)-OH(12S)); PC(14:1(9Z)/20:4(5Z,8Z,11Z,13E)+=O(15)); PC(14:1(9Z)/20:4(5Z,8Z,11Z,13E)-OH(15S)); PC(14:1(9Z)/20:4(5Z,8Z,11Z,14Z)-OH(16R)); PC(14:1(9Z)/20:4(5Z,8Z,11Z,14Z)-OH(17)); PC(14:1(9Z)/20:4(5Z,8Z,11Z,14Z)-OH(18R)); PC(14:1(9Z)/20:4(5Z,8Z,11Z,14Z)-OH(19S)); PC(14:1(9Z)/20:4(5Z,8Z,11Z,14Z)-OH(20)); PC(14:1(9Z)/20:4(6E,8Z,11Z,13E)-2OH(5S,15S)); PC(14:1(9Z)/20:4(6E,8Z,11Z,14Z)+=O(5)); PC(14:1(9Z)/20:4(6E,8Z,11Z,14Z)-OH(5S)); PC(14:1(9Z)/20:4(6Z,8E,10E,14Z)-2OH(5S,12R)); PC(14:1(9Z)/20:4(7E,9E,11Z,13E)-3OH(5S,6R,15S)); PC(14:1(9Z)/20:4(8Z,11Z,14Z,17Z)-2OH(5S,6R)); PC(14:1(9Z)/20:5(5Z,8Z,10E,14Z,17Z)-OH(12)); PC(14:1(9Z)/20:5(5Z,8Z,11Z,14Z,16E)-OH(18)); PC(14:1(9Z)/20:5(5Z,8Z,11Z,14Z,16E)-OH(18R)); PC(14:1(9Z)/20:5(6E,8Z,11Z,14Z,17Z)-OH(5)); PC(14:1(9Z)/20:5(7Z,9Z,11E,13E,17Z)-3OH(5,6,15)); PC(14:1(9Z)/22:5(4Z,7Z,10Z,13Z,19Z)-O(16,17)); PC(14:1(9Z)/22:6(4Z,7Z,10Z,12E,16Z,19Z)-OH(14)); PC(14:1(9Z)/22:6(4Z,7Z,10Z,13E,15E,19Z)-OH(17)); PC(14:1(9Z)/22:6(4Z,7Z,11E,13Z,15E,19Z)-2OH(10S,17)); PC(14:1(9Z)/22:6(4Z,8Z,10Z,13Z,16Z,19Z)-OH(7)); PC(14:1(9Z)/22:6(5Z,7Z,10Z,13Z,16Z,19Z)-OH(4)); PC(14:1(9Z)/22:6(5Z,8E,10Z,13Z,15E,19Z)-2OH(7S, 17S)); PC(14:1(9Z)/5-iso PGF2VI); PC(14:1(9Z)/6 keto-PGF1alpha); PC(14:1(9Z)/LTE4); PC(14:1(9Z)/PGD1); PC(14:1(9Z)/PGD2); PC(14:1(9Z)/PGE1); PC(14:1(9Z)/PGE2); PC(14:1(9Z)/PGF1alpha); PC(14:1(9Z)/PGF2alpha); PC(14:1(9Z)/PGJ2); PC(14:1(9Z)/TXB2); PC(15:0/18:1(12Z)-2OH(9,10)); PC(15:0/18:1(12Z)-O(9S,10R)); PC(15:0/18:1(9Z)-O(12,13)); PC(15:0/18:2(10E,12Z)+=O(9)); PC(15:0/18:2(9Z,11E)+=O(13)); PC(15:0/18:3(10,12,15)-OH(9)); PC(15:0/18:3(9,11,15)-OH(13)); PC(15:0/20:3(5Z,11Z,14Z)-O(8,9)); PC(15:0/20:3(5Z,8Z,11Z)-O(14R,15S)); PC(15:0/20:3(5Z,8Z,14Z)-O(11S,12R)); PC(15:0/20:3(6,8,11)-OH(5)); PC(15:0/20:3(8Z,11Z,14Z)-2OH(5,6)); PC(15:0/20:3(8Z,11Z,14Z)-O(5,6)); PC(15:0/20:4(5E,8Z,12Z,14Z)-OH(11R)); PC(15:0/20:4(5Z,7E,11Z,14Z)-OH(9)); PC(15:0/20:4(5Z,8Z,10E,14Z)-OH(12S)); PC(15:0/20:4(5Z,8Z,11Z,13E)+=O(15)); PC(15:0/20:4(5Z,8Z,11Z,13E)-OH(15S)); PC(15:0/20:4(5Z,8Z,11Z,14Z)-OH(16R)); PC(15:0/20:4(5Z,8Z,11Z,14Z)-OH(17)); PC(15:0/20:4(5Z,8Z,11Z,14Z)-OH(18R)); PC(15:0/20:4(5Z,8Z,11Z,14Z)-OH(19S)); PC(15:0/20:4(5Z,8Z,11Z,14Z)-OH(20)); PC(15:0/20:4(6E,8Z,11Z,13E)-2OH(5S,15S)); PC(15:0/20:4(6E,8Z,11Z,14Z)+=O(5)); PC(15:0/20:4(6E,8Z,11Z,14Z)-OH(5S)); PC(15:0/20:4(6Z,8E,10E,14Z)-2OH(5S,12R)); PC(15:0/20:4(7E,9E,11Z,13E)-3OH(5S,6R,15S)); PC(15:0/20:4(8Z,11Z,14Z,17Z)-2OH(5S,6R)); PC(15:0/20:5(5Z,8Z,10E,14Z,17Z)-OH(12)); PC(15:0/20:5(5Z,8Z,11Z,14Z,16E)-OH(18)); PC(15:0/20:5(5Z,8Z,11Z,14Z,16E)-OH(18R)); PC(15:0/20:5(6E,8Z,11Z,14Z,17Z)-OH(5)); PC(15:0/20:5(7Z,9Z,11E,13E,17Z)-3OH(5,6,15)); PC(15:0/22:5(4Z,7Z,10Z,13Z,19Z)-O(16,17)); PC(15:0/22:6(4Z,7Z,10Z,12E,16Z,19Z)-OH(14)); PC(15:0/22:6(4Z,7Z,10Z,13E,15E,19Z)-OH(17)); PC(15:0/22:6(4Z,7Z,11E,13Z,15E,19Z)-2OH(10S,17)); PC(15:0/22:6(4Z,8Z,10Z,13Z,16Z,19Z)-OH(7)); PC(15:0/22:6(5Z,7Z,10Z,13Z,16Z,19Z)-OH(4)); PC(15:0/22:6(5Z,8E,10Z,13Z,15E,19Z)-2OH(7S, 17S)); PC(15:0/5-iso PGF2VI); PC(15:0/6 keto-PGF1alpha); PC(15:0/LTE4); PC(15:0/PGD1); PC(15:0/PGD2); PC(15:0/PGE1); PC(15:0/PGE2); PC(15:0/PGF1alpha); PC(15:0/PGF2alpha); PC(15:0/PGJ2); PC(15:0/TXB2); PC(16:0/18:1(12Z)-2OH(9,10)); PC(16:0/18:1(12Z)-O(9S,10R)); PC(16:0/18:1(9Z)-O(12,13)); PC(16:0/18:2(10E,12Z)+=O(9)); PC(16:0/18:2(9Z,11E)+=O(13)); PC(16:0/18:3(10,12,15)-OH(9)); PC(16:0/18:3(9,11,15)-OH(13)); PC(16:0/19:0); PC(16:0/20:3(5Z,11Z,14Z)-O(8,9)); PC(16:0/20:3(5Z,8Z,11Z)-O(14R,15S)); PC(16:0/20:3(5Z,8Z,14Z)-O(11S,12R)); PC(16:0/20:3(6,8,11)-OH(5)); PC(16:0/20:3(8Z,11Z,14Z)-2OH(5,6)); PC(16:0/20:3(8Z,11Z,14Z)-O(5,6)); PC(16:0/20:4(5E,8Z,12Z,14Z)-OH(11R)); PC(16:0/20:4(5Z,7E,11Z,14Z)-OH(9)); PC(16:0/20:4(5Z,8Z,10E,14Z)-OH(12S)); PC(16:0/20:4(5Z,8Z,11Z,13E)+=O(15)); PC(16:0/20:4(5Z,8Z,11Z,13E)-OH(15S)); PC(16:0/20:4(5Z,8Z,11Z,14Z)-OH(16R)); PC(16:0/20:4(5Z,8Z,11Z,14Z)-OH(17)); PC(16:0/20:4(5Z,8Z,11Z,14Z)-OH(18R)); PC(16:0/20:4(5Z,8Z,11Z,14Z)-OH(19S)); PC(16:0/20:4(5Z,8Z,11Z,14Z)-OH(20)); PC(16:0/20:4(6E,8Z,11Z,13E)-2OH(5S,15S)); PC(16:0/20:4(6E,8Z,11Z,14Z)+=O(5)); PC(16:0/20:4(6E,8Z,11Z,14Z)-OH(5S)); PC(16:0/20:4(6Z,8E,10E,14Z)-2OH(5S,12R)); PC(16:0/20:4(7E,9E,11Z,13E)-3OH(5S,6R,15S)); PC(16:0/20:4(8Z,11Z,14Z,17Z)-2OH(5S,6R)); PC(16:0/20:5(5Z,8Z,10E,14Z,17Z)-OH(12)); PC(16:0/20:5(5Z,8Z,11Z,14Z,16E)-OH(18)); PC(16:0/20:5(5Z,8Z,11Z,14Z,16E)-OH(18R)); PC(16:0/20:5(6E,8Z,11Z,14Z,17Z)-OH(5)); PC(16:0/20:5(7Z,9Z,11E,13E,17Z)-3OH(5,6,15)); PC(16:0/22:5(4Z,7Z,10Z,13Z,19Z)-O(16,17)); PC(16:0/22:6(4Z,7Z,10Z,12E,16Z,19Z)-OH(14)); PC(16:0/22:6(4Z,7Z,10Z,13E,15E,19Z)-OH(17)); PC(16:0/22:6(4Z,7Z,11E,13Z,15E,19Z)-2OH(10S,17)); PC(16:0/22:6(4Z,8Z,10Z,13Z,16Z,19Z)-OH(7)); PC(16:0/22:6(5Z,7Z,10Z,13Z,16Z,19Z)-OH(4)); PC(16:0/22:6(5Z,8E,10Z,13Z,15E,19Z)-2OH(7S, 17S)); PC(16:0/5-iso PGF2VI); PC(16:0/6 keto-PGF1alpha); PC(16:0/LTE4); PC(16:0/PGD1); PC(16:0/PGD2); PC(16:0/PGE1); PC(16:0/PGE2); PC(16:0/PGF1alpha); PC(16:0/PGF2alpha); PC(16:0/PGJ2); PC(16:0/TXB2); PC(16:0p/22:6); PC(16:1(9E)/0:0); PC(16:1(9Z)/17:0); PC(16:1(9Z)/18:1(12Z)-2OH(9,10)); PC(16:1(9Z)/18:1(12Z)-O(9S,10R)); PC(16:1(9Z)/18:1(9Z)-O(12,13)); PC(16:1(9Z)/18:2(10E,12Z)+=O(9)); PC(16:1(9Z)/18:2(9Z,11E)+=O(13)); PC(16:1(9Z)/18:3(10,12,15)-OH(9)); PC(16:1(9Z)/18:3(9,11,15)-OH(13)); PC(16:1(9Z)/20:3(5Z,11Z,14Z)-O(8,9)); PC(16:1(9Z)/20:3(5Z,8Z,11Z)-O(14R,15S)); PC(16:1(9Z)/20:3(5Z,8Z,14Z)-O(11S,12R)); PC(16:1(9Z)/20:3(6,8,11)-OH(5)); PC(16:1(9Z)/20:3(8Z,11Z,14Z)-2OH(5,6)); PC(16:1(9Z)/20:3(8Z,11Z,14Z)-O(5,6)); PC(16:1(9Z)/20:4(5E,8Z,12Z,14Z)-OH(11R)); PC(16:1(9Z)/20:4(5Z,7E,11Z,14Z)-OH(9)); PC(16:1(9Z)/20:4(5Z,8Z,10E,14Z)-OH(12S)); PC(16:1(9Z)/20:4(5Z,8Z,11Z,13E)+=O(15)); PC(16:1(9Z)/20:4(5Z,8Z,11Z,13E)-OH(15S)); PC(16:1(9Z)/20:4(5Z,8Z,11Z,14Z)-OH(16R)); PC(16:1(9Z)/20:4(5Z,8Z,11Z,14Z)-OH(17)); PC(16:1(9Z)/20:4(5Z,8Z,11Z,14Z)-OH(18R)); PC(16:1(9Z)/20:4(5Z,8Z,11Z,14Z)-OH(19S)); PC(16:1(9Z)/20:4(5Z,8Z,11Z,14Z)-OH(20)); PC(16:1(9Z)/20:4(6E,8Z,11Z,13E)-2OH(5S,15S)); PC(16:1(9Z)/20:4(6E,8Z,11Z,14Z)+=O(5)); PC(16:1(9Z)/20:4(6E,8Z,11Z,14Z)-OH(5S)); PC(16:1(9Z)/20:4(6Z,8E,10E,14Z)-2OH(5S,12R)); PC(16:1(9Z)/20:4(7E,9E,11Z,13E)-3OH(5S,6R,15S)); PC(16:1(9Z)/20:4(8Z,11Z,14Z,17Z)-2OH(5S,6R)); PC(16:1(9Z)/20:5(5Z,8Z,10E,14Z,17Z)-OH(12)); PC(16:1(9Z)/20:5(5Z,8Z,11Z,14Z,16E)-OH(18)); PC(16:1(9Z)/20:5(5Z,8Z,11Z,14Z,16E)-OH(18R)); PC(16:1(9Z)/20:5(6E,8Z,11Z,14Z,17Z)-OH(5)); PC(16:1(9Z)/20:5(7Z,9Z,11E,13E,17Z)-3OH(5,6,15)); PC(16:1(9Z)/22:5(4Z,7Z,10Z,13Z,19Z)-O(16,17)); PC(16:1(9Z)/22:6(4Z,7Z,10Z,12E,16Z,19Z)-OH(14)); PC(16:1(9Z)/22:6(4Z,7Z,10Z,13E,15E,19Z)-OH(17)); PC(16:1(9Z)/22:6(4Z,7Z,11E,13Z,15E,19Z)-2OH(10S,17)); PC(16:1(9Z)/22:6(4Z,8Z,10Z,13Z,16Z,19Z)-OH(7)); PC(16:1(9Z)/22:6(5Z,7Z,10Z,13Z,16Z,19Z)-OH(4)); PC(16:1(9Z)/22:6(5Z,8E,10Z,13Z,15E,19Z)-2OH(7S, 17S)); PC(16:1(9Z)/5-iso PGF2VI); PC(16:1(9Z)/6 keto-PGF1alpha); PC(16:1(9Z)/LTE4); PC(16:1(9Z)/PGD1); PC(16:1(9Z)/PGD2); PC(16:1(9Z)/PGE1); PC(16:1(9Z)/PGE2); PC(16:1(9Z)/PGF1alpha); PC(16:1(9Z)/PGF2alpha); PC(16:1(9Z)/PGJ2); PC(16:1(9Z)/TXB2); PC(17:0/18:1(12Z)-2OH(9,10)); PC(17:0/18:1(12Z)-O(9S,10R)); PC(17:0/18:1(9Z)-O(12,13)); PC(17:0/18:2(10E,12Z)+=O(9)); PC(17:0/18:2(9Z,11E)+=O(13)); PC(17:0/18:3(10,12,15)-OH(9)); PC(17:0/18:3(9,11,15)-OH(13)); PC(17:0/20:3(5Z,11Z,14Z)-O(8,9)); PC(17:0/20:3(5Z,8Z,11Z)-O(14R,15S)); PC(17:0/20:3(5Z,8Z,14Z)-O(11S,12R)); PC(17:0/20:3(6,8,11)-OH(5)); PC(17:0/20:3(8Z,11Z,14Z)-2OH(5,6)); PC(17:0/20:3(8Z,11Z,14Z)-O(5,6)); PC(17:0/20:4(5E,8Z,12Z,14Z)-OH(11R)); PC(17:0/20:4(5Z,7E,11Z,14Z)-OH(9)); PC(17:0/20:4(5Z,8Z,10E,14Z)-OH(12S)); PC(17:0/20:4(5Z,8Z,11Z,13E)+=O(15)); PC(17:0/20:4(5Z,8Z,11Z,13E)-OH(15S)); PC(17:0/20:4(5Z,8Z,11Z,14Z)-OH(16R)); PC(17:0/20:4(5Z,8Z,11Z,14Z)-OH(17)); PC(17:0/20:4(5Z,8Z,11Z,14Z)-OH(18R)); PC(17:0/20:4(5Z,8Z,11Z,14Z)-OH(19S)); PC(17:0/20:4(5Z,8Z,11Z,14Z)-OH(20)); PC(17:0/20:4(6E,8Z,11Z,13E)-2OH(5S,15S)); PC(17:0/20:4(6E,8Z,11Z,14Z)+=O(5)); PC(17:0/20:4(6E,8Z,11Z,14Z)-OH(5S)); PC(17:0/20:4(6Z,8E,10E,14Z)-2OH(5S,12R)); PC(17:0/20:4(7E,9E,11Z,13E)-3OH(5S,6R,15S)); PC(17:0/20:4(8Z,11Z,14Z,17Z)-2OH(5S,6R)); PC(17:0/20:5(5Z,8Z,10E,14Z,17Z)-OH(12)); PC(17:0/20:5(5Z,8Z,11Z,14Z,16E)-OH(18)); PC(17:0/20:5(5Z,8Z,11Z,14Z,16E)-OH(18R)); PC(17:0/20:5(6E,8Z,11Z,14Z,17Z)-OH(5)); PC(17:0/20:5(7Z,9Z,11E,13E,17Z)-3OH(5,6,15)); PC(17:0/22:5(4Z,7Z,10Z,13Z,19Z)-O(16,17)); PC(17:0/22:6(4Z,7Z,10Z,12E,16Z,19Z)-OH(14)); PC(17:0/22:6(4Z,7Z,10Z,13E,15E,19Z)-OH(17)); PC(17:0/22:6(4Z,7Z,10Z,13Z,16Z,19Z)); PC(17:0/22:6(4Z,7Z,11E,13Z,15E,19Z)-2OH(10S,17)); PC(17:0/22:6(4Z,8Z,10Z,13Z,16Z,19Z)-OH(7)); PC(17:0/22:6(5Z,7Z,10Z,13Z,16Z,19Z)-OH(4)); PC(17:0/22:6(5Z,8E,10Z,13Z,15E,19Z)-2OH(7S, 17S)); PC(17:0/5-iso PGF2VI); PC(17:0/6 keto-PGF1alpha); PC(17:0/LTE4); PC(17:0/PGD1); PC(17:0/PGD2); PC(17:0/PGE1); PC(17:0/PGE2); PC(17:0/PGF1alpha); PC(17:0/PGF2alpha); PC(17:0/PGJ2); PC(17:0/TXB2); PC(17:2(9Z,12Z)/0:0); PC(17:2(9Z,12Z)/22:4(7Z,10Z,13Z,16Z)); PC(18:0/18:1(12Z)-2OH(9,10)); PC(18:0/18:1(12Z)-O(9S,10R)); PC(18:0/18:1(9Z)-O(12,13)); PC(18:0/18:2(10E,12Z)+=O(9)); PC(18:0/18:2(9Z,11E)+=O(13)); PC(18:0/18:3(10,12,15)-OH(9)); PC(18:0/18:3(9,11,15)-OH(13)); PC(18:0/20:3(5Z,11Z,14Z)-O(8,9)); PC(18:0/20:3(5Z,8Z,11Z)-O(14R,15S)); PC(18:0/20:3(5Z,8Z,14Z)-O(11S,12R)); PC(18:0/20:3(6,8,11)-OH(5)); PC(18:0/20:3(8Z,11Z,14Z)-2OH(5,6)); PC(18:0/20:3(8Z,11Z,14Z)-O(5,6)); PC(18:0/20:4(5E,8Z,12Z,14Z)-OH(11R)); PC(18:0/20:4(5Z,7E,11Z,14Z)-OH(9)); PC(18:0/20:4(5Z,8Z,10E,14Z)-OH(12S)); PC(18:0/20:4(5Z,8Z,11Z,13E)+=O(15)); PC(18:0/20:4(5Z,8Z,11Z,13E)-OH(15S)); PC(18:0/20:4(5Z,8Z,11Z,14Z)-OH(16R)); PC(18:0/20:4(5Z,8Z,11Z,14Z)-OH(17)); PC(18:0/20:4(5Z,8Z,11Z,14Z)-OH(18R)); PC(18:0/20:4(5Z,8Z,11Z,14Z)-OH(19S)); PC(18:0/20:4(5Z,8Z,11Z,14Z)-OH(20)); PC(18:0/20:4(6E,8Z,11Z,13E)-2OH(5S,15S)); PC(18:0/20:4(6E,8Z,11Z,14Z)+=O(5)); PC(18:0/20:4(6E,8Z,11Z,14Z)-OH(5S)); PC(18:0/20:4(6Z,8E,10E,14Z)-2OH(5S,12R)); PC(18:0/20:4(7E,9E,11Z,13E)-3OH(5S,6R,15S)); PC(18:0/20:4(8Z,11Z,14Z,17Z)-2OH(5S,6R)); PC(18:0/20:5(5Z,8Z,10E,14Z,17Z)-OH(12)); PC(18:0/20:5(5Z,8Z,11Z,14Z,16E)-OH(18)); PC(18:0/20:5(5Z,8Z,11Z,14Z,16E)-OH(18R)); PC(18:0/20:5(6E,8Z,11Z,14Z,17Z)-OH(5)); PC(18:0/20:5(7Z,9Z,11E,13E,17Z)-3OH(5,6,15)); PC(18:0/22:5(4Z,7Z,10Z,13Z,19Z)-O(16,17)); PC(18:0/22:6(4Z,7Z,10Z,12E,16Z,19Z)-OH(14)); PC(18:0/22:6(4Z,7Z,10Z,13E,15E,19Z)-OH(17)); PC(18:0/22:6(4Z,7Z,11E,13Z,15E,19Z)-2OH(10S,17)); PC(18:0/22:6(4Z,8Z,10Z,13Z,16Z,19Z)-OH(7)); PC(18:0/22:6(5Z,7Z,10Z,13Z,16Z,19Z)-OH(4)); PC(18:0/22:6(5Z,8E,10Z,13Z,15E,19Z)-2OH(7S, 17S)); PC(18:0/5-iso PGF2VI); PC(18:0/6 keto-PGF1alpha); PC(18:0/LTE4); PC(18:0/PGD1); PC(18:0/PGD2); PC(18:0/PGE1); PC(18:0/PGE2); PC(18:0/PGF1alpha); PC(18:0/PGF2alpha); PC(18:0/PGJ2); PC(18:0/TXB2); PC(18:1(11Z)/18:1(12Z)-2OH(9,10)); PC(18:1(11Z)/18:1(12Z)-O(9S,10R)); PC(18:1(11Z)/18:1(9Z)-O(12,13)); PC(18:1(11Z)/18:2(10E,12Z)+=O(9)); PC(18:1(11Z)/18:2(9Z,11E)+=O(13)); PC(18:1(11Z)/18:3(10,12,15)-OH(9)); PC(18:1(11Z)/18:3(9,11,15)-OH(13)); PC(18:1(11Z)/20:3(5Z,11Z,14Z)-O(8,9)); PC(18:1(11Z)/20:3(5Z,8Z,11Z)-O(14R,15S)); PC(18:1(11Z)/20:3(5Z,8Z,14Z)-O(11S,12R)); PC(18:1(11Z)/20:3(6,8,11)-OH(5)); PC(18:1(11Z)/20:3(8Z,11Z,14Z)-2OH(5,6)); PC(18:1(11Z)/20:3(8Z,11Z,14Z)-O(5,6)); PC(18:1(11Z)/20:4(5E,8Z,12Z,14Z)-OH(11R)); PC(18:1(11Z)/20:4(5Z,7E,11Z,14Z)-OH(9)); PC(18:1(11Z)/20:4(5Z,8Z,10E,14Z)-OH(12S)); PC(18:1(11Z)/20:4(5Z,8Z,11Z,13E)+=O(15)); PC(18:1(11Z)/20:4(5Z,8Z,11Z,13E)-OH(15S)); PC(18:1(11Z)/20:4(5Z,8Z,11Z,14Z)-OH(16R)); PC(18:1(11Z)/20:4(5Z,8Z,11Z,14Z)-OH(17)); PC(18:1(11Z)/20:4(5Z,8Z,11Z,14Z)-OH(18R)); PC(18:1(11Z)/20:4(5Z,8Z,11Z,14Z)-OH(19S)); PC(18:1(11Z)/20:4(5Z,8Z,11Z,14Z)-OH(20)); PC(18:1(11Z)/20:4(6E,8Z,11Z,13E)-2OH(5S,15S)); PC(18:1(11Z)/20:4(6E,8Z,11Z,14Z)+=O(5)); PC(18:1(11Z)/20:4(6E,8Z,11Z,14Z)-OH(5S)); PC(18:1(11Z)/20:4(6Z,8E,10E,14Z)-2OH(5S,12R)); PC(18:1(11Z)/20:4(7E,9E,11Z,13E)-3OH(5S,6R,15S)); PC(18:1(11Z)/20:4(8Z,11Z,14Z,17Z)-2OH(5S,6R)); PC(18:1(11Z)/20:5(5Z,8Z,10E,14Z,17Z)-OH(12)); PC(18:1(11Z)/20:5(5Z,8Z,11Z,14Z,16E)-OH(18)); PC(18:1(11Z)/20:5(5Z,8Z,11Z,14Z,16E)-OH(18R)); PC(18:1(11Z)/20:5(6E,8Z,11Z,14Z,17Z)-OH(5)); PC(18:1(11Z)/20:5(7Z,9Z,11E,13E,17Z)-3OH(5,6,15)); PC(18:1(11Z)/22:5(4Z,7Z,10Z,13Z,19Z)-O(16,17)); PC(18:1(11Z)/22:6(4Z,7Z,10Z,12E,16Z,19Z)-OH(14)); PC(18:1(11Z)/22:6(4Z,7Z,10Z,13E,15E,19Z)-OH(17)); PC(18:1(11Z)/22:6(4Z,7Z,11E,13Z,15E,19Z)-2OH(10S,17)); PC(18:1(11Z)/22:6(4Z,8Z,10Z,13Z,16Z,19Z)-OH(7)); PC(18:1(11Z)/22:6(5Z,7Z,10Z,13Z,16Z,19Z)-OH(4)); PC(18:1(11Z)/22:6(5Z,8E,10Z,13Z,15E,19Z)-2OH(7S, 17S)); PC(18:1(11Z)/5-iso PGF2VI); PC(18:1(11Z)/6 keto-PGF1alpha); PC(18:1(11Z)/LTE4); PC(18:1(11Z)/PGD1); PC(18:1(11Z)/PGD2); PC(18:1(11Z)/PGE1); PC(18:1(11Z)/PGE2); PC(18:1(11Z)/PGF1alpha); PC(18:1(11Z)/PGF2alpha); PC(18:1(11Z)/PGJ2)